Pathway: Biosynthesis of secondary metabolites - Rickettsia prowazekii Katsinyian
KEGG pathway rps01110
Organism: Rickettsia prowazekii Katsinyian (Prokaryotes > Bacteria > Alphaproteobacteria > Rickettsia)
Projected from a reference pathway through KEGG orthologs, so not all of it need apply to this organism.
Class: Pathway map

Ubiquinone biosynthesis, prokaryotes, chorismate (+ polyprenyl-PP) => ubiquinol (module M00117, partly present)
1. Chorismate <=> 4-Hydroxybenzoate. Reaction R01302. No gene is listed for this step.
2. 4-Hydroxybenzoate + all-trans-Polyprenyl diphosphate <=> 4-Hydroxy-3-polyprenylbenzoate. all-trans-Polyprenyl diphosphate + 4-Hydroxybenzoate <=> 4-Hydroxy-3-polyprenylbenzoate + Diphosphate (R05000, EC 2.5.1.39). Catalysed by 4-hydroxybenzoate polyprenyltransferase: ubiA (M9Y_03300).
3. 4-Hydroxy-3-polyprenylbenzoate <=> 2-Polyprenylphenol. 2-Polyprenylphenol + CO2 <=> 4-Hydroxy-3-polyprenylbenzoate (R04985, EC 4.1.1.98). Catalysed by 4-hydroxy-3-polyprenylbenzoate decarboxylase: M9Y_03980; flavin prenyltransferase: M9Y_02605.
4. 2-Polyprenylphenol <=> 2-Polyprenyl-6-hydroxyphenol. Reaction R08768. No gene is listed for this step.
5. 2-Polyprenyl-6-hydroxyphenol <=> 2-Polyprenyl-6-methoxyphenol. 2-Polyprenyl-6-hydroxyphenol + S-Adenosyl-L-methionine <=> 2-Polyprenyl-6-methoxyphenol + S-Adenosyl-L-homocysteine (R08769, EC 2.1.1.222). Catalysed by 2-polyprenyl-6-hydroxyphenyl methylase / 3-demethylubiquinone-9 3-methyltransferase: M9Y_02995.
6. 2-Polyprenyl-6-methoxyphenol <=> 2-Methoxy-6-all-trans-polyprenyl-1,4-benzoquinol. 2-Polyprenyl-6-methoxyphenol + Oxygen <=> 2-Methoxy-6-all-trans-polyprenyl-1,4-benzoquinol + H2O (R12658, EC 1.14.13.-). Catalysed by 2-octaprenyl-6-methoxyphenol hydroxylase: M9Y_02690.
7. 2-Methoxy-6-all-trans-polyprenyl-1,4-benzoquinol <=> 5-Methoxy-2-methyl-3-(all-trans-polyprenyl)benzene-1,4-diol. S-Adenosyl-L-methionine + 2-Methoxy-6-all-trans-polyprenyl-1,4-benzoquinol <=> S-Adenosyl-L-homocysteine + 5-Methoxy-2-methyl-3-(all-trans-polyprenyl)benzene-1,4-diol (R09737, EC 2.1.1.201). Catalysed by demethylmenaquinone methyltransferase / 2-methoxy-6-polyprenyl-1,4-benzoquinol methylase: ubiE (M9Y_03270).
8. 5-Methoxy-2-methyl-3-(all-trans-polyprenyl)benzene-1,4-diol <=> 3-Demethylubiquinol. 5-Methoxy-2-methyl-3-(all-trans-polyprenyl)benzene-1,4-diol + Reduced acceptor + Oxygen <=> 3-Demethylubiquinol + Acceptor + H2O (R12067, EC 1.14.99.60). Catalysed by 3-demethoxyubiquinol 3-hydroxylase: M9Y_00935.
9. 3-Demethylubiquinol <=> Ubiquinol. S-Adenosyl-L-methionine + 3-Demethylubiquinol <=> S-Adenosyl-L-homocysteine + Ubiquinol (R12657, EC 2.1.1.64). Catalysed by 2-polyprenyl-6-hydroxyphenyl methylase / 3-demethylubiquinone-9 3-methyltransferase: M9Y_02995.

Lysine biosynthesis, DAP aminotransferase pathway, aspartate => lysine (module M00527, partly present)
1. L-Aspartate <=> 4-Phospho-L-aspartate. ATP + L-Aspartate <=> ADP + 4-Phospho-L-aspartate (R00480, EC 2.7.2.4). Catalysed by aspartate kinase: M9Y_03650.
2. 4-Phospho-L-aspartate <=> L-Aspartate 4-semialdehyde. L-Aspartate 4-semialdehyde + Orthophosphate + NADP+ <=> 4-Phospho-L-aspartate + NADPH + H+ (R02291, EC 1.2.1.11). Catalysed by aspartate-semialdehyde dehydrogenase: M9Y_01545.
3. L-Aspartate 4-semialdehyde <=> (2S,4S)-4-Hydroxy-2,3,4,5-tetrahydrodipicolinate. L-Aspartate 4-semialdehyde + Pyruvate <=> (2S,4S)-4-Hydroxy-2,3,4,5-tetrahydrodipicolinate + H2O (R10147, EC 4.3.3.7). Catalysed by 4-hydroxy-tetrahydrodipicolinate synthase: M9Y_02090.
4. (2S,4S)-4-Hydroxy-2,3,4,5-tetrahydrodipicolinate <=> 2,3,4,5-Tetrahydrodipicolinate. 2,3,4,5-Tetrahydrodipicolinate + NAD+ + H2O <=> (2S,4S)-4-Hydroxy-2,3,4,5-tetrahydrodipicolinate + NADH + H+ (R04198, EC 1.17.1.8). Catalysed by 4-hydroxy-tetrahydrodipicolinate reductase: M9Y_00715. Alternatively: 2,3,4,5-Tetrahydrodipicolinate + NADP+ + H2O <=> (2S,4S)-4-Hydroxy-2,3,4,5-tetrahydrodipicolinate + NADPH + H+ (R04199, EC 1.17.1.8). Catalysed by 4-hydroxy-tetrahydrodipicolinate reductase: M9Y_00715.
5. 2,3,4,5-Tetrahydrodipicolinate <=> LL-2,6-Diaminoheptanedioate. Reaction R07613. No gene is listed for this step.
6. LL-2,6-Diaminoheptanedioate <=> meso-2,6-Diaminoheptanedioate (R02735, EC 5.1.1.7). Catalysed by diaminopimelate epimerase: dapF (M9Y_02020).
7. meso-2,6-Diaminoheptanedioate <=> L-Lysine. Reaction R00451. No gene is listed for this step.

Heme biosynthesis, plants and bacteria, glutamate => heme (module M00121, partly present)
1. L-Glutamate <=> L-Glutamyl-tRNA(Glu). tRNA(Glu) + L-Glutamate + ATP <=> L-Glutamyl-tRNA(Glu) + Diphosphate + AMP (R05578, EC 6.1.1.17). Catalysed by glutamyl-tRNA synthetase: M9Y_01590, gltX (M9Y_03000).
2. L-Glutamyl-tRNA(Glu) <=> (S)-4-Amino-5-oxopentanoate. Reaction R04109. No gene is listed for this step.
3. (S)-4-Amino-5-oxopentanoate <=> 5-Aminolevulinate. Reaction R02272. No gene is listed for this step.
4. 5-Aminolevulinate <=> Porphobilinogen. 2 5-Aminolevulinate <=> Porphobilinogen + 2 H2O (R00036, EC 4.2.1.24). Catalysed by porphobilinogen synthase: M9Y_02595.
5. Porphobilinogen <=> Hydroxymethylbilane. 4 Porphobilinogen + H2O <=> Hydroxymethylbilane + 4 Ammonia (R00084, EC 2.5.1.61). Catalysed by hydroxymethylbilane synthase: hemC (M9Y_02270).
6. Hydroxymethylbilane <=> Uroporphyrinogen III. Reaction R03165. No gene is listed for this step.
7. Uroporphyrinogen III <=> Coproporphyrinogen III. Uroporphyrinogen III <=> Coproporphyrinogen III + 4 CO2 (R03197, EC 4.1.1.37). Catalysed by uroporphyrinogen decarboxylase: hemE (M9Y_04295).
8. Coproporphyrinogen III <=> Protoporphyrinogen IX. Coproporphyrinogen III + Oxygen <=> Protoporphyrinogen IX + 2 CO2 + 2 H2O (R03220, EC 1.3.3.3). Catalysed by coproporphyrinogen III oxidase: M9Y_04280.
9. Protoporphyrinogen IX => Protoporphyrin. Protoporphyrinogen IX + 3 Acceptor <=> Protoporphyrin + 3 Reduced acceptor (R12605, EC 1.3.99.-). Catalysed by protoporphyrinogen IX oxidase: M9Y_04285.
10. Protoporphyrin <=> Heme. Protoporphyrin + Fe2+ <=> Heme + 2 H+ (R00310, EC 4.98.1.1). Catalysed by protoporphyrin/coproporphyrin ferrochelatase: hemH (M9Y_04290).

Glyoxylate cycle (module M00012, partly present)
1. Acetyl-CoA + Oxaloacetate <=> Citrate. Citrate + CoA <=> Acetyl-CoA + H2O + Oxaloacetate (R00351, EC 2.3.3.1). Catalysed by citrate synthase: gltA (M9Y_04095).
2. Citrate <=> cis-Aconitate. Citrate <=> cis-Aconitate + H2O (R01325, EC 4.2.1.3). Catalysed by aconitate hydratase A / 2-methylisocitrate dehydratase: M9Y_03875.
3. cis-Aconitate <=> Isocitrate. Isocitrate <=> cis-Aconitate + H2O (R01900, EC 4.2.1.3). Catalysed by aconitate hydratase A / 2-methylisocitrate dehydratase: M9Y_03875.
4. Isocitrate <=> Glyoxylate. Reaction R00479. No gene is listed for this step.
5. Acetyl-CoA + Glyoxylate => (S)-Malate. Reaction R00472 or R00473 then R10612. No gene is listed for this step.
6. (S)-Malate <=> Oxaloacetate. (S)-Malate + NAD+ <=> Oxaloacetate + NADH + H+ (R00342, EC 1.1.1.37). Catalysed by malate dehydrogenase: M9Y_01835.

Further reactions
* Acetyl-CoA <=> Acetoacetyl-CoA. 2 Acetyl-CoA <=> CoA + Acetoacetyl-CoA (R00238, EC 2.3.1.9). Catalysed by acetyl-CoA C-acetyltransferase: M9Y_03570.
* trans-Anhydromevalonate 5-phosphate <=> Isopentenyl phosphate. trans-Anhydromevalonate 5-phosphate <=> Isopentenyl phosphate + CO2 (R12895, EC 4.1.1.126). Catalysed by flavin prenyltransferase: M9Y_02605.
* Isopentenyl diphosphate <=> Dimethylallyl diphosphate (R01123, EC 5.3.3.2). Catalysed by isopentenyl-diphosphate Delta-isomerase: M9Y_02205.
* 3-Methyl-2-oxobutanoic acid <=> L-Valine. L-Valine + 2-Oxoglutarate <=> 3-Methyl-2-oxobutanoic acid + L-Glutamate (R01214, EC 2.6.1.42). Catalysed by branched-chain amino acid aminotransferase: M9Y_02085.
* (S)-3-Methyl-2-oxopentanoic acid <=> L-Isoleucine. L-Isoleucine + 2-Oxoglutarate <=> (S)-3-Methyl-2-oxopentanoic acid + L-Glutamate (R02199, EC 2.6.1.42). Catalysed by branched-chain amino acid aminotransferase: M9Y_02085.
* Glycine <=> L-Serine. 5,10-Methylenetetrahydrofolate + Glycine + H2O <=> Tetrahydrofolate + L-Serine (R00945, EC 2.1.2.1). Catalysed by glycine hydroxymethyltransferase: glyA (M9Y_03600).
* Glycine <=> Ammonia. Glycine + Tetrahydrofolate + NAD+ <=> 5,10-Methylenetetrahydrofolate + Ammonia + CO2 + NADH + H+ (R01221, EC 1.4.1.27). Catalysed by dihydrolipoyl dehydrogenase: M9Y_02240, M9Y_03905.
* Demethylmenaquinol <=> Menaquinol. Demethylmenaquinol + S-Adenosyl-L-methionine <=> Menaquinol + S-Adenosyl-L-homocysteine (R09736, EC 2.1.1.163). Catalysed by demethylmenaquinone methyltransferase / 2-methoxy-6-polyprenyl-1,4-benzoquinol methylase: ubiE.
* D-Mannose 6-phosphate <=> D-Mannose 1-phosphate (R01818, EC 5.4.2.8). Catalysed by phosphomannomutase: M9Y_02460.
* Glycine <=> 5-Aminolevulinate. Succinyl-CoA + Glycine <=> 5-Aminolevulinate + CoA + CO2 (R00830, EC 2.3.1.37). Catalysed by 5-aminolevulinate synthase: M9Y_04080.
* Anthraniloyl-CoA <=> 2-Methylquinolin-4-ol. Anthraniloyl-CoA + 2 Malonyl-CoA <=> 2-Methylquinolin-4-ol + 3 CO2 + 3 CoA (R12049, EC 2.3.1.-). Catalysed by acyl carrier protein: acpP (M9Y_03705).
* L-Methionine <=> S-Adenosyl-L-methionine. Orthophosphate + Diphosphate + S-Adenosyl-L-methionine <=> ATP + L-Methionine + H2O (R00177, EC 2.5.1.6). Catalysed by S-adenosylmethionine synthetase: M9Y_03770.
* Ammonia <=> L-Glutamine. ATP + L-Glutamate + Ammonia <=> ADP + Orthophosphate + L-Glutamine (R00253, EC 6.3.1.2). Catalysed by glutamine synthetase: M9Y_02400.
* dTDP-4-dehydro-beta-L-rhamnose <=> dTDP-L-rhamnose. dTDP-L-rhamnose + NADP+ <=> dTDP-4-dehydro-beta-L-rhamnose + NADPH + H+ (R02777, EC 1.1.1.133). Catalysed by dTDP-4-dehydrorhamnose reductase: M9Y_01620.
* Phenylpyruvate <=> L-Phenylalanine. L-Phenylalanine + 2-Oxoglutarate <=> Phenylpyruvate + L-Glutamate (R00694, EC 2.6.1.1). Catalysed by aspartate aminotransferase: M9Y_00430.
* trans,trans-Farnesyl diphosphate <=> di-trans,poly-cis-Undecaprenyl diphosphate. trans,trans-Farnesyl diphosphate + 8 Isopentenyl diphosphate <=> di-trans,poly-cis-Undecaprenyl diphosphate + 8 Diphosphate (R06447, EC 2.5.1.31). Catalysed by undecaprenyl diphosphate synthase: M9Y_02070.
* trans,trans-Farnesyl diphosphate <=> all-trans-Octaprenyl diphosphate. trans,trans-Farnesyl diphosphate + 5 Isopentenyl diphosphate <=> all-trans-Octaprenyl diphosphate + 5 Diphosphate (R09248, EC 2.5.1.90). Catalysed by octaprenyl-diphosphate synthase: M9Y_02330.
* Acyl-carrier protein + Malonyl-CoA <=> Malonyl-[acyl-carrier protein]. Malonyl-CoA + Acyl-carrier protein <=> CoA + Malonyl-[acyl-carrier protein] (R01626, EC 2.3.1.39). Catalysed by [acyl-carrier-protein] S-malonyltransferase: M9Y_03565.
* cis-beta-D-Glucosyl-2-hydroxycinnamate <=> cis-2-Hydroxycinnamate. cis-beta-D-Glucosyl-2-hydroxycinnamate + H2O <=> cis-2-Hydroxycinnamate + D-Glucose (R04998, EC 3.2.1.21). Catalysed by beta-glucosidase: M9Y_03390.
* Malonyl-CoA <=> Dodecanoyl-[acyl-carrier protein]. Malonyl-CoA + Acetyl-CoA <=> Dodecanoyl-[acyl-carrier protein] (R11671). Catalysed by 3-oxoacyl-[acyl-carrier protein] reductase: fabG (M9Y_03700); enoyl-[acyl-carrier protein] reductase I: M9Y_01780; [acyl-carrier-protein] S-malonyltransferase: M9Y_03565.
* L-Aspartate <=> Oxaloacetate. L-Aspartate + 2-Oxoglutarate <=> Oxaloacetate + L-Glutamate (R00355, EC 2.6.1.1). Catalysed by aspartate aminotransferase: M9Y_00430.
* Pyruvate <=> Acetyl-CoA. Pyruvate + CoA + NAD+ <=> Acetyl-CoA + CO2 + NADH + H+ (R00209, EC 1.2.1.104). Catalysed by pyruvate dehydrogenase E1 component subunit alpha: M9Y_01275; pyruvate dehydrogenase E1 component subunit beta: M9Y_01280; dihydrolipoyl dehydrogenase: M9Y_02240, M9Y_03905; pyruvate dehydrogenase E2 component (dihydrolipoyllysine-residue acetyltransferase): M9Y_02550.
* 4-Coumarate <=> 4-Hydroxystyrene. 4-Coumarate <=> 4-Hydroxystyrene + CO2 (R02952, EC 4.1.1.102). Catalysed by flavin prenyltransferase: M9Y_02605.
* L-Tyrosine <=> 3-(4-Hydroxyphenyl)pyruvate. L-Tyrosine + 2-Oxoglutarate <=> 3-(4-Hydroxyphenyl)pyruvate + L-Glutamate (R00734, EC 2.6.1.1). Catalysed by aspartate aminotransferase: M9Y_00430.
* Dimethylallyl diphosphate <=> tRNA containing 6-isopentenyladenosine. Dimethylallyl diphosphate + tRNA adenine <=> Diphosphate + tRNA containing 6-isopentenyladenosine (R01122, EC 2.5.1.75). Catalysed by tRNA dimethylallyltransferase: miaA (M9Y_02465).
* 2-Oxoglutarate <=> Succinyl-CoA. 2-Oxoglutarate + CoA + NAD+ <=> Succinyl-CoA + CO2 + NADH + H+ (R08549, EC 1.2.1.105). Catalysed by 2-oxoglutarate dehydrogenase E1 component: sucA (M9Y_00870); dihydrolipoyl dehydrogenase: M9Y_02240, M9Y_03905; 2-oxoglutarate dehydrogenase E2 component (dihydrolipoamide succinyltransferase): M9Y_00865.
* Uroporphyrinogen I <=> Coproporphyrinogen I. Uroporphyrinogen I <=> Coproporphyrinogen I + 4 CO2 (R04972, EC 4.1.1.37). Catalysed by uroporphyrinogen decarboxylase: hemE.
* Heme <=> Heme O. Heme + H2O + trans,trans-Farnesyl diphosphate <=> Heme O + Diphosphate (R07411, EC 2.5.1.141). Catalysed by heme o synthase: M9Y_01690.
* Heme O <=> Heme A. Heme O + H2O + 2 Acceptor <=> Heme A + 2 Reduced acceptor (R07412, EC 1.17.99.9). Catalysed by heme a synthase: M9Y_01255.
* 2-Oxo-5-methylthiopentanoic acid <=> Homomethionine. 2-Oxo-5-methylthiopentanoic acid + L-Amino acid <=> Homomethionine + 2-Oxo acid (R08622, EC 2.6.1.-). Catalysed by branched-chain amino acid aminotransferase: M9Y_02085.
* CDP-diacylglycerol <=> Phosphatidylserine. CDP-diacylglycerol + L-Serine <=> CMP + Phosphatidylserine (R01800, EC 2.7.8.8). Catalysed by CDP-diacylglycerol---serine O-phosphatidyltransferase: M9Y_01185.
* Phosphatidylserine <=> Phosphatidylethanolamine. Phosphatidylserine <=> Phosphatidylethanolamine + CO2 (R02055, EC 4.1.1.65). Catalysed by phosphatidylserine decarboxylase: M9Y_01180.
* Phosphatidylethanolamine <=> Phosphatidate. Phosphatidylethanolamine + H2O <=> Ethanolamine + Phosphatidate (R02051, EC 3.1.4.4). Catalysed by phospholipase D: M9Y_03970.
* Phosphatidate <=> CDP-diacylglycerol. CTP + Phosphatidate <=> Diphosphate + CDP-diacylglycerol (R01799, EC 2.7.7.41). Catalysed by phosphatidate cytidylyltransferase: M9Y_02065.
* Phosphatidylcholine <=> Phosphatidate. Phosphatidylcholine + H2O <=> Phosphatidate + Choline (R01310, EC 3.1.4.4). Catalysed by phospholipase D: M9Y_03970.
* Phosphatidate <=> 1-Acyl-sn-glycerol 3-phosphate. Phosphatidate + CoA <=> 1-Acyl-sn-glycerol 3-phosphate + Acyl-CoA (R02241, EC 2.3.1.51). Catalysed by 1-acyl-sn-glycerol-3-phosphate acyltransferase: M9Y_02280.
* ADP <=> ATP. ATP + NDP <=> ADP + Nucleoside triphosphate (R00331, EC 2.7.4.6). Catalysed by nucleoside-diphosphate kinase: ndk (M9Y_00260).
* sn-Glycerol 3-phosphate <=> Glycerone phosphate. sn-Glycerol 3-phosphate + NAD+ <=> Glycerone phosphate + NADH + H+ (R00842, EC 1.1.1.94). Catalysed by glycerol-3-phosphate dehydrogenase (NAD(P)+): gpsA (M9Y_02155).
* sn-Glycerol 3-phosphate <=> Glycerone phosphate. sn-Glycerol 3-phosphate + NADP+ <=> Glycerone phosphate + NADPH + H+ (R00844, EC 1.1.1.94). Catalysed by glycerol-3-phosphate dehydrogenase (NAD(P)+): gpsA.
* 2-Polyprenyl-6-methoxyphenol <=> 2-Polyprenyl-6-methoxy-1,4-benzoquinone. 2-Polyprenyl-6-methoxyphenol + Oxygen <=> 2-Polyprenyl-6-methoxy-1,4-benzoquinone + H2O (R08773, EC 1.14.13.-). Catalysed by 2-octaprenyl-6-methoxyphenol hydroxylase: M9Y_02690.
* 2-Polyprenyl-6-methoxy-1,4-benzoquinone <=> 2-Polyprenyl-3-methyl-6-methoxy-1,4-benzoquinone. 2-Polyprenyl-6-methoxy-1,4-benzoquinone + S-Adenosyl-L-methionine <=> 2-Polyprenyl-3-methyl-6-methoxy-1,4-benzoquinone + S-Adenosyl-L-homocysteine (R08774). Catalysed by demethylmenaquinone methyltransferase / 2-methoxy-6-polyprenyl-1,4-benzoquinol methylase: ubiE.
* 2-Polyprenyl-3-methyl-6-methoxy-1,4-benzoquinone <=> 2-Polyprenyl-3-methyl-5-hydroxy-6-methoxy-1,4-benzoquinone. 2-Polyprenyl-3-methyl-6-methoxy-1,4-benzoquinone + Reduced acceptor + Oxygen <=> 2-Polyprenyl-3-methyl-5-hydroxy-6-methoxy-1,4-benzoquinone + Acceptor + H2O (R08775, EC 1.14.13.-). Catalysed by 3-demethoxyubiquinol 3-hydroxylase: M9Y_00935.
* D-Ribose 5-phosphate <=> D-Ribulose 5-phosphate (R01056, EC 5.3.1.6). Catalysed by ribose 5-phosphate isomerase B: M9Y_01460.
* 2-Oxoadipate <=> Glutaryl-CoA. 2-Oxoadipate + CoA + NAD+ <=> Glutaryl-CoA + CO2 + NADH + H+ (R01933, EC 1.2.1.-). Catalysed by dihydrolipoyl dehydrogenase: M9Y_02240, M9Y_03905; 2-oxoglutarate dehydrogenase E2 component (dihydrolipoamide succinyltransferase): M9Y_00865.
* Propanoyl-CoA <=> (S)-Methylmalonyl-CoA. ATP + Propanoyl-CoA + HCO3- <=> ADP + Orthophosphate + (S)-Methylmalonyl-CoA (R01859, EC 6.4.1.3). Catalysed by propionyl-CoA carboxylase alpha subunit: M9Y_02970; propionyl-CoA carboxylase beta subunit: M9Y_02975.
* Isocitrate <=> Oxalosuccinate. Isocitrate + NADP+ <=> Oxalosuccinate + NADPH + H+ (R01899, EC 1.1.1.42). Catalysed by isocitrate dehydrogenase: M9Y_01295.
* Oxalosuccinate <=> 2-Oxoglutarate. Oxalosuccinate <=> 2-Oxoglutarate + CO2 (R00268, EC 1.1.1.42). Catalysed by isocitrate dehydrogenase: M9Y_01295.
* (S)-Malate <=> Fumarate. (S)-Malate <=> Fumarate + H2O (R01082, EC 4.2.1.2). Catalysed by fumarate hydratase, class II: fumC (M9Y_03195).
* 1D-myo-Inositol 3-phosphate <=> myo-Inositol. 1D-myo-Inositol 3-phosphate + H2O <=> myo-Inositol + Orthophosphate (R01187, EC 3.1.3.25). Catalysed by myo-inositol-1(or 4)-monophosphatase: M9Y_01170.
* Succinate <=> Succinyl-CoA. ATP + Succinate + CoA <=> ADP + Orthophosphate + Succinyl-CoA (R00405, EC 6.2.1.5). Catalysed by succinyl-CoA synthetase alpha subunit: M9Y_02105; succinyl-CoA synthetase beta subunit: sucC (M9Y_02110).
* Succinate <=> Fumarate. Quinone + Succinate <=> Hydroquinone + Fumarate (R02164, EC 1.3.5.1). Catalysed by succinate dehydrogenase flavoprotein subunit: sdhA (M9Y_00615); succinate dehydrogenase iron-sulfur subunit: sdhB (M9Y_00205); succinate dehydrogenase cytochrome b subunit: M9Y_00605; succinate dehydrogenase membrane anchor subunit: M9Y_00610.
* Fe-coproporphyrin III <=> Coproporphyrin III. Fe-coproporphyrin III + 2 H+ <=> Coproporphyrin III + Fe2+ (R11329, EC 4.99.1.9). Catalysed by protoporphyrin/coproporphyrin ferrochelatase: hemH.
* AMP <=> ADP. ATP + AMP <=> 2 ADP (R00127, EC 2.7.4.3). Catalysed by adenylate kinase: adk (M9Y_03070).
* L-Leucine <=> 4-Methyl-2-oxopentanoate. L-Leucine + 2-Oxoglutarate <=> 4-Methyl-2-oxopentanoate + L-Glutamate (R01090, EC 2.6.1.42). Catalysed by branched-chain amino acid aminotransferase: M9Y_02085.
* Apo-[acyl-carrier protein] <=> Acyl-carrier protein. CoA + Apo-[acyl-carrier protein] <=> Adenosine 3',5'-bisphosphate + Acyl-carrier protein (R01625, EC 2.7.8.7). Catalysed by holo-[acyl-carrier protein] synthase: acpS (M9Y_02775).
* (S)-3-Hydroxybutanoyl-CoA <=> Acetoacetyl-CoA. (S)-3-Hydroxybutanoyl-CoA + NAD+ <=> Acetoacetyl-CoA + NADH + H+ (R01975, EC 1.1.1.35). Catalysed by 3-hydroxyacyl-CoA dehydrogenase / enoyl-CoA hydratase / 3-hydroxybutyryl-CoA epimerase: M9Y_02685.
* Prunasin <=> Mandelonitrile. Prunasin + H2O <=> Mandelonitrile + D-Glucose (R02558, EC 3.2.1.21). Catalysed by beta-glucosidase: M9Y_03390.
* Prunasin <=> Amygdalin. Prunasin + D-Glucose <=> Amygdalin + H2O (R02985, EC 3.2.1.21). Catalysed by beta-glucosidase: M9Y_03390.
* (S)-3-Hydroxybutanoyl-CoA <=> Crotonoyl-CoA. (S)-3-Hydroxybutanoyl-CoA <=> Crotonoyl-CoA + H2O (R03026, EC 4.2.1.17). Catalysed by 3-hydroxyacyl-CoA dehydrogenase / enoyl-CoA hydratase / 3-hydroxybutyryl-CoA epimerase: M9Y_02685.
* 1-(5-Phospho-D-ribosyl)-5-amino-4-imidazolecarboxylate <=> 1-(5'-Phosphoribosyl)-5-amino-4-(N-succinocarboxamide)-imidazole. ATP + 1-(5-Phospho-D-ribosyl)-5-amino-4-imidazolecarboxylate + L-Aspartate <=> ADP + Orthophosphate + 1-(5'-Phosphoribosyl)-5-amino-4-(N-succinocarboxamide)-imidazole (R04591, EC 6.3.2.6). Catalysed by phosphoribosylaminoimidazole-succinocarboxamide synthase: M9Y_01080.
* (2S,3S)-3-Hydroxy-2-methylbutanoyl-CoA <=> 2-Methylacetoacetyl-CoA. (2S,3S)-3-Hydroxy-2-methylbutanoyl-CoA + NAD+ <=> 2-Methylacetoacetyl-CoA + NADH + H+ (R04203, EC 1.1.1.35). Catalysed by 3-hydroxyacyl-CoA dehydrogenase / enoyl-CoA hydratase / 3-hydroxybutyryl-CoA epimerase: M9Y_02685.
* (2S,3S)-3-Hydroxy-2-methylbutanoyl-CoA <=> 2-Methylbut-2-enoyl-CoA. (2S,3S)-3-Hydroxy-2-methylbutanoyl-CoA <=> 2-Methylbut-2-enoyl-CoA + H2O (R04204, EC 4.2.1.17). Catalysed by 3-hydroxyacyl-CoA dehydrogenase / enoyl-CoA hydratase / 3-hydroxybutyryl-CoA epimerase: M9Y_02685.
* 2-Octaprenyl-6-methoxy-1,4-benzoquinone <=> 2-Octaprenyl-3-methyl-6-methoxy-1,4-benzoquinone. 2-Octaprenyl-6-methoxy-1,4-benzoquinone + S-Adenosyl-L-methionine <=> 2-Octaprenyl-3-methyl-6-methoxy-1,4-benzoquinone + S-Adenosyl-L-homocysteine (R04990). Catalysed by demethylmenaquinone methyltransferase / 2-methoxy-6-polyprenyl-1,4-benzoquinol methylase: ubiE.
* 2-Octaprenyl-3-methyl-5-hydroxy-6-methoxy-1,4-benzoquinone <=> Ubiquinone-8. 2-Octaprenyl-3-methyl-5-hydroxy-6-methoxy-1,4-benzoquinone + S-Adenosyl-L-methionine <=> Ubiquinone-8 + S-Adenosyl-L-homocysteine (R05614, EC 2.1.1.64). Catalysed by 2-polyprenyl-6-hydroxyphenyl methylase / 3-demethylubiquinone-9 3-methyltransferase: M9Y_02995.
* Enzyme N6-(dihydrolipoyl)lysine + NAD+ <=> Enzyme N6-(lipoyl)lysine + NADH + H+ (R07618, EC 1.8.1.4). Catalysed by dihydrolipoyl dehydrogenase: M9Y_02240, M9Y_03905.

Other genes on the map
* M9Y_02385: pyruvate phosphate dikinase [K01006; EC 2.7.9.1]
